KBase model GCF_000265385.1: Exchange and demand reactions
Organism: Aequorivita sublithincola DSM 14238
61 reactions.

Boundary reactions, extracellular space, leaves the system: CO2; Gly-Gln; Deoxyuridine; Vitamin B12r; L-Arginine; Gly-Tyr; Deoxycytidine; Gly-Phe; Glycine; Ornithine; ala-L-asp-L; Gly-Cys; ala-L-glu-L; Gly-Leu; Hg2+; gly-glu-L; Cytidine; Deoxyadenosine; met-L-ala-L; Nicotinamide ribonucleotide; gly-asn-L; Ala-His; Adenosine; Deoxyinosine; Deoxyguanosine; Uridine; Gly-Met; Thymidine; Cys-Gly; ala-L-Thr-L; Ala-Gln; Cd2+; Cbl; L-alanylglycine; Inosine; Ala-Leu; gly-pro-L; L-Glutamate; gly-asp-L; PPi; Vitamin B12; Pb.

Boundary reactions, extracellular space, both ways: Fe2+; Co2+; Mg; Zn2+; Mn2+; Cl-; fe3; D-Glucose; NH3; Na+; Phosphate; Ca2+; K+; O2; H+; H2O; Cu2+; Sulfate.

Boundary reactions, cytosol, leaves the system: Biomass.